myb71 (jotech/gapseq): formaldehyde assimilation II (assimilatory RuMP Cycle)
Organism: an organism or community that the file does not name
34 reactions and 7 genes.

1. D-Fructose 1-phosphate D-glyceraldehyde-3-phosphate-lyase (rxn01870_c0), EC 4.1.2.13
   D-fructose-1-phosphate <=> Glycerone-phosphate + D-Glyceraldehyde  (cytosol)
   Genes: MYb71_1_2259 or MYb71_2_1830
   KEGG R02568; MetaNetX MNXR99460

2. D-fructose-1,6-bisphosphate D-glyceraldehyde-3-phosphate-lyase (glycerone-phosphate-forming) (rxn00786_c0), EC 4.1.2.13
   D-fructose-1,6-bisphosphate <=> Glycerone-phosphate + Glyceraldehyde3-phosphate  (cytosol)
   Genes: MYb71_1_2259 or MYb71_2_1830
   KEGG R01068; MetaNetX MNXR99459

3. Sedoheptulose 1,7-bisphosphate D-glyceraldehyde-3-phosphate-lyase (rxn01334_c0), EC 4.1.2.13
   Sedoheptulose 1,7-bisphosphate <=> Glycerone-phosphate + D-Erythrose4-phosphate  (cytosol)
   Genes: MYb71_1_2259 or MYb71_2_1830
   KEGG R01829; MetaNetX MNXR99461

4. beta-D-fructose-1,6-bisphosphate D-glyceraldehyde-3-phosphate-lyase (glycerone-phosphate-forming) (rxn15116_c0), EC 4.1.2.13
   1,6-di-O-phosphonato-beta-D-fructofuranose <=> Glycerone-phosphate + Glyceraldehyde3-phosphate  (cytosol)
   Genes: MYb71_1_2259 or MYb71_2_1830

5. D-Fructose 6-phosphate:D-glyceraldehyde-3-phosphate glycolaldehyde transferase (rxn00785_c0), EC 2.2.1.1
   D-fructose-6-phosphate + Glyceraldehyde3-phosphate <=> D-Xylulose5-phosphate + D-Erythrose4-phosphate  (cytosol)
   Genes: MYb71_1_2252 or MYb71_2_1832
   KEGG R01067; MetaNetX MNXR106812

6. D-Ribulose-5-phosphate 3-epimerase (rxn01116_c0), EC 5.1.3.1
   D-Ribulose5-phosphate <=> D-Xylulose5-phosphate  (cytosol)
   Genes: MYb71_1_1065
   KEGG R01529; MetaNetX MNXR104083

7. Sedoheptulose-7-phosphate:D-glyceraldehyde-3-phosphate glycolaldehyde transferase (rxn01200_c0), EC 2.2.1.1
   Glyceraldehyde3-phosphate + Sedoheptulose7-phosphate <=> ribose-5-phosphate + D-Xylulose5-phosphate  (cytosol)
   Genes: MYb71_1_2252 or MYb71_2_1832
   MetaNetX MNXR107105

8. D-ribose-5-phosphate aldose-ketose-isomerase (rxn00777_c0), EC 5.3.1.6
   ribose-5-phosphate <=> D-Ribulose5-phosphate  (cytosol)
   Genes: MYb71_1_1426
   MetaNetX MNXR106809

9. D-ribose-5-phosphate aldose-ketose-isomerase (rxn15114_c0), EC 5.3.1.6
   alpha-D-Ribose 5-phosphate <=> D-Ribulose5-phosphate  (cytosol)
   Genes: MYb71_1_1426

10. sedoheptulose-7-phosphate:D-glyceraldehyde-3-phosphate glycolaldehydetransferase (rxn04443_c0), EC 2.2.1.1
   ribose-5-phosphate + Aminofructose 6-phosphate <=> Sedoheptulose7-phosphate + Iminoerythrose 4-phosphate  (cytosol)
   Genes: MYb71_1_2252 or MYb71_2_1832
   MetaNetX MNXR110376

11. sedoheptulose-7-phosphate:D-glyceraldehyde-3-phosphate glyceronetransferase (rxn01333_c0), EC 2.2.1.2
   Glyceraldehyde3-phosphate + Sedoheptulose7-phosphate <=> D-fructose-6-phosphate + D-Erythrose4-phosphate  (cytosol)
   Genes: MYb71_1_2326
   KEGG R08575; MetaNetX MNXR112107

12. ATP:D-fructose-6-phosphate 1-phosphotransferase (rxn00545_c0), EC 2.7.1.11
   ATP + D-fructose-6-phosphate => H+ + ADP + D-fructose-1,6-bisphosphate  (cytosol)
   KEGG R00756; MetaNetX MNXR106666

13. CTP:D-fructose-6-phosphate 1-phosphotransferase (rxn00554_c0), EC 2.7.1.11
   CTP + D-fructose-6-phosphate => H+ + CDP + D-fructose-1,6-bisphosphate  (cytosol)
   KEGG R00767; MetaNetX MNXR106674

14. UTP:D-fructose-6-phosphate 1-phosphotransferase (rxn00556_c0), EC 2.7.1.11
   UTP + D-fructose-6-phosphate => H+ + UDP + D-fructose-1,6-bisphosphate  (cytosol)
   KEGG R00769; MetaNetX MNXR106676

15. ITP:D-fructose-6-phosphate 1-phosphotransferase (rxn00557_c0), EC 2.7.1.11
   ITP + D-fructose-6-phosphate => H+ + IDP + D-fructose-1,6-bisphosphate  (cytosol)
   KEGG R00770; MetaNetX MNXR106677

16. beta-D-Fructose 6-phosphate:D-glyceraldehyde-3-phosphate glycolaldehyde transferase (rxn15271_c0), EC 2.2.1.1
   Glyceraldehyde3-phosphate + 6-O-phosphonato-beta-D-fructofuranose <=> D-Xylulose5-phosphate + D-Erythrose4-phosphate  (cytosol)
   Genes: MYb71_1_2252 or MYb71_2_1832

17. D-xylulose-5-phosphate:thiamin diphosphate glycolaldehydetransferase (rxn04676_c0), EC 2.2.1.1
   TPP + D-Xylulose5-phosphate <=> Glyceraldehyde3-phosphate + 2-(1,2-Dihydroxyethyl)-TPP  (cytosol)
   Genes: MYb71_1_2252 or MYb71_2_1832
   KEGG R06861; MetaNetX MNXR110598

18. Sedoheptulose-7-phosphate:D-glyceraldehyde-3-phosphate glycolaldehyde transferase (rxn15228_c0), EC 2.2.1.1
   Glyceraldehyde3-phosphate + Sedoheptulose7-phosphate <=> D-Xylulose5-phosphate + alpha-D-Ribose 5-phosphate  (cytosol)
   Genes: MYb71_1_2252 or MYb71_2_1832

19. sedoheptulose-7-phosphate:D-glyceraldehyde-3-phosphate glycolaldehydetransferase (rxn15630_c0), EC 2.2.1.1
   Aminofructose 6-phosphate + alpha-D-Ribose 5-phosphate <=> Sedoheptulose7-phosphate + Iminoerythrose 4-phosphate  (cytosol)
   Genes: MYb71_1_2252 or MYb71_2_1832

20. ATP:Sedoheptulose 7-phosphate 1-phosphotransferase (rxn01343_c0), EC 2.7.1.11
   ATP + Sedoheptulose7-phosphate => H+ + ADP + Sedoheptulose 1,7-bisphosphate  (cytosol)
   KEGG R01843; MetaNetX MNXR102510

21. CTP:Sedoheptulose 7-phosphate 1-phosphotransferase (rxn01346_c0), EC 2.7.1.11
   CTP + Sedoheptulose7-phosphate => H+ + CDP + Sedoheptulose 1,7-bisphosphate  (cytosol)

22. UTP:Sedoheptulose 7-phosphate 1-phosphotransferase (rxn01347_c0), EC 2.7.1.11
   UTP + Sedoheptulose7-phosphate => H+ + UDP + Sedoheptulose 1,7-bisphosphate  (cytosol)

23. ITP:Sedoheptulose 7-phosphate 1-phosphotransferase (rxn01348_c0), EC 2.7.1.11
   ITP + Sedoheptulose7-phosphate => H+ + IDP + Sedoheptulose 1,7-bisphosphate  (cytosol)

24. D-Sedoheptulose-7-phosphate:thiamin diphosphate glycolaldehydetransferase (rxn04678_c0), EC 2.2.1.1
   TPP + Sedoheptulose7-phosphate <=> ribose-5-phosphate + 2-(1,2-Dihydroxyethyl)-TPP  (cytosol)
   Genes: MYb71_1_2252 or MYb71_2_1832
   MetaNetX MNXR110600

25. D-Sedoheptulose-7-phosphate:thiamin diphosphate glycolaldehydetransferase (rxn15640_c0), EC 2.2.1.1
   TPP + Sedoheptulose7-phosphate <=> 2-(1,2-Dihydroxyethyl)-TPP + alpha-D-Ribose 5-phosphate  (cytosol)
   Genes: MYb71_1_2252 or MYb71_2_1832

26. ATP:D-tagatose-6-phosphate 1-phosphotransferase (rxn02314_c0), EC 2.7.1.11
   ATP + D-Tagatose 6-phosphate => H+ + ADP + D-Tagatose 1,6-biphosphate  (cytosol)
   KEGG R03236; MetaNetX MNXR102509

27. CTP:D-Tagatose 6-phosphate 1-phosphotransferase (rxn02315_c0), EC 2.7.1.11
   CTP + D-Tagatose 6-phosphate => H+ + CDP + D-Tagatose 1,6-biphosphate  (cytosol)
   KEGG R03237; MetaNetX MNXR108039

28. UTP:D-Tagatose 6-phosphate 1-phosphotransferase (rxn02316_c0), EC 2.7.1.11
   UTP + D-Tagatose 6-phosphate => H+ + UDP + D-Tagatose 1,6-biphosphate  (cytosol)
   KEGG R03238; MetaNetX MNXR108040

29. ITP:D-Tagatose 6-phosphate 1-phosphotransferase (rxn02317_c0), EC 2.7.1.11
   ITP + D-Tagatose 6-phosphate => H+ + IDP + D-Tagatose 1,6-biphosphate  (cytosol)
   KEGG R03239; MetaNetX MNXR108041

30. CTP:D-fructose-6-phosphate 1-phosphotransferase (rxn15063_c0), EC 2.7.1.11
   CTP + 6-O-phosphonato-beta-D-fructofuranose => H+ + CDP + 1,6-di-O-phosphonato-beta-D-fructofuranose  (cytosol)

31. UTP:D-fructose-6-phosphate 1-phosphotransferase (rxn15065_c0), EC 2.7.1.11
   UTP + 6-O-phosphonato-beta-D-fructofuranose => H+ + UDP + 1,6-di-O-phosphonato-beta-D-fructofuranose  (cytosol)

32. ITP:D-fructose-6-phosphate 1-phosphotransferase (rxn15066_c0), EC 2.7.1.11
   ITP + 6-O-phosphonato-beta-D-fructofuranose => H+ + IDP + 1,6-di-O-phosphonato-beta-D-fructofuranose  (cytosol)

33. ATP:D-fructose-6-phosphate 1-phosphotransferase (rxn15493_c0), EC 2.7.1.11
   ATP + 6-O-phosphonato-beta-D-fructofuranose => H+ + ADP + 1,6-di-O-phosphonato-beta-D-fructofuranose  (cytosol)

34. Ribulose Phosphate 3 Epimerase (rxn33862_c0), EC 5.1.3.1
   L-ribulose-5-phosphate <=> L-Xylulose 5-phosphate  (cytosol)
   Genes: MYb71_1_1065

Genes: MYb71_1_1426, MYb71_1_2252, MYb71_2_1832, MYb71_1_2259, MYb71_2_1830, MYb71_1_1065, MYb71_1_2326